One subsystem of Thalassiosira pseudonana CCMP 1335, acclimated to 200 umol photons m-2 s-1 (jzavorskas/GCB_Diatom), a genome-scale metabolic model of Thalassiosira pseudonana: 138 reactions and 14 genes (part 2 of 2).

- H2O + Phosphatidylcholine(20:5(5Z,8Z,11Z,14Z,17Z)/18:4(6Z,9Z,12Z,15Z)) → H+ + (6Z,9Z,12Z,15Z)-octadecatetraenoate + 1-20:5(5Z,8Z,11Z,14Z,17Z)-2-lysophosphatidylcholine in the cytosol. Phospholipase A2 (20:5(5Z,8Z,11Z,14Z,17Z)/18:4(6Z,9Z,12Z,15Z)) (phosphatidylcholine) (EC 3.1.1.4), encoded by G_Thaps3a_4497 or G_Thaps3a_9458 or G_Thaps3a_21660. KEGG: R01313
BIOCYC: PHOSPHOLIPASE-A2-RXN
MNXR: MNXR84847
- 2 NADH + Oxygen + 2 Ferricytochrome b5 + Phosphatidylcholine(20:5(5Z,8Z,11Z,14Z,17Z)/18:2(9Z,12Z)) → 2 H2O + 2 NAD+ + 2 Ferrocytochrome b5 + Phosphatidylcholine(20:5(5Z,8Z,11Z,14Z,17Z)/18:3(9Z,12Z,15Z)) in the cytosol. Omega-3 desaturase (20:5(5Z,8Z,11Z,14Z,17Z)/18:3(9Z,12Z,15Z))(PC sn-2) (EC 1.14.19.-), encoded by G_Thaps3a_3143. NOTES: Plastid-targeted gene but transport mechanism of phosphatidylcholine out of the chloroplast is unknown.
- 2 NADH + Oxygen + 2 Ferricytochrome b5 + Phosphatidylcholine(20:5(5Z,8Z,11Z,14Z,17Z)/18:3(9Z,12Z,15Z)) → 2 H2O + 2 NAD+ + 2 Ferrocytochrome b5 + Phosphatidylcholine(20:5(5Z,8Z,11Z,14Z,17Z)/18:4(6Z,9Z,12Z,15Z)) in the cytosol. Delta-6 desaturase (20:5(5Z,8Z,11Z,14Z,17Z)/18:4(6Z,9Z,12Z,15Z))(PC sn-2) (EC 1.14.19.-), encoded by G_Thaps3a_41113.
- 2 NADH + Oxygen + 2 Ferricytochrome b5 + Phosphatidylcholine(22:6(4Z,7Z,10Z,13Z,16Z,19Z)/18:1(9Z)) → 2 H2O + 2 NAD+ + 2 Ferrocytochrome b5 + Phosphatidylcholine(22:6(4Z,7Z,10Z,13Z,16Z,19Z)/18:2(9Z,12Z)) in the cytosol. omega-6 desaturase (22:6(4Z,7Z,10Z,13Z,16Z,19Z)/18:2(9Z,12Z)) (PC sn-2) (EC 1.14.19.6), encoded by G_Thaps3a_3143. NOTES: Plastid-targeted gene but transport mechanism of phosphatidylcholine out of the chloroplast is unknown.
- 2 NADH + Oxygen + 2 Ferricytochrome b5 + Phosphatidylcholine(22:6(4Z,7Z,10Z,13Z,16Z,19Z)/18:2(9Z,12Z)) → 2 H2O + 2 NAD+ + 2 Ferrocytochrome b5 + Phosphatidylcholine(22:6(4Z,7Z,10Z,13Z,16Z,19Z)/18:3(6Z,9Z,12Z)) in the cytosol. Delta-6 desaturase (22:6(4Z,7Z,10Z,13Z,16Z,19Z)/18:3(6Z,9Z,12Z))(PC sn-2) (EC 1.14.19.-), encoded by G_Thaps3a_41113.
- H2O + Phosphatidylcholine(22:6(4Z,7Z,10Z,13Z,16Z,19Z)/18:3(6Z,9Z,12Z)) → H+ + (6Z,9Z,12Z)-octadecatrienoic acid + 1-22:6(4Z,7Z,10Z,13Z,16Z,19Z)-2-lysophosphatidylcholine in the cytosol. Phospholipase A2 (22:6(4Z,7Z,10Z,13Z,16Z,19Z)/18:3(6Z,9Z,12Z)) (phosphatidylcholine) (EC 3.1.1.4), encoded by G_Thaps3a_4497 or G_Thaps3a_9458 or G_Thaps3a_21660. KEGG: R01313
BIOCYC: PHOSPHOLIPASE-A2-RXN
MNXR: MNXR84847
- 1-22:6(4Z,7Z,10Z,13Z,16Z,19Z)-2-lysophosphatidylcholine + (8Z,11Z,14Z)-eicosatrienoyl-CoA → CoA + Phosphatidylcholine(22:6(4Z,7Z,10Z,13Z,16Z,19Z)/20:3(8Z,11Z,14Z)) in the cytosol. 2-lysophosphatidylcholine O-acyl transferase (22:6(4Z,7Z,10Z,13Z,16Z,19Z)/20:3(8Z,11Z,14Z)) (EC 2.3.1.23), encoded by G_Thaps3a_1878 or G_Thaps3a_31566. KEGG: R01318
BIOCYC: 2.3.1.23-RXN
MNXR: MNXR84849
- 2 NADH + Oxygen + 2 Ferricytochrome b5 + Phosphatidylcholine(22:6(4Z,7Z,10Z,13Z,16Z,19Z)/20:3(8Z,11Z,14Z)) → 2 H2O + 2 NAD+ + 2 Ferrocytochrome b5 + Phosphatidylcholine(22:6(4Z,7Z,10Z,13Z,16Z,19Z)/20:4(8Z,11Z,14Z,17Z)) in the cytosol. Omega-3 desaturase (22:6(4Z,7Z,10Z,13Z,16Z,19Z)/20:4(8Z,11Z,14Z,17Z))(PC sn-2) (EC 1.14.19.-), encoded by G_Thaps3a_3143. NOTES: Plastid-targeted gene but transport mechanism of phosphatidylcholine out of the chloroplast is unknown.
- 1-22:6(4Z,7Z,10Z,13Z,16Z,19Z)-2-lysophosphatidylcholine + (7Z,10Z,13Z,16Z,19Z)-docosapentaenoyl-CoA → CoA + Phosphatidylcholine(22:6(4Z,7Z,10Z,13Z,16Z,19Z)/22:5(7Z,10Z,13Z,16Z,19Z)) in the cytosol. 2-lysophosphatidylcholine O-acyl transferase (22:6(4Z,7Z,10Z,13Z,16Z,19Z)/22:5(7Z,10Z,13Z,16Z,19Z)) (EC 2.3.1.23), encoded by G_Thaps3a_1878 or G_Thaps3a_31566. KEGG: R01318
BIOCYC: 2.3.1.23-RXN
MNXR: MNXR84849
- 2 NADH + Oxygen + 2 Ferricytochrome b5 + Phosphatidylcholine(22:6(4Z,7Z,10Z,13Z,16Z,19Z)/22:5(7Z,10Z,13Z,16Z,19Z)) → 2 H2O + 2 NAD+ + 2 Ferrocytochrome b5 + Phosphatidylcholine(22:6(4Z,7Z,10Z,13Z,16Z,19Z)/22:6(4Z,7Z,10Z,13Z,16Z,19Z)) in the cytosol. Delta 4 desaturase (22:6(4Z,7Z,10Z,13Z,16Z,19Z)/22:6(4Z,7Z,10Z,13Z,16Z,19Z))(PC sn-2) (EC 1.14.19.-), encoded by G_Thaps3u_1216.
- 2 NADH + Oxygen + 2 Ferricytochrome b5 + Phosphatidylcholine(22:6(4Z,7Z,10Z,13Z,16Z,19Z)/18:3(6Z,9Z,12Z)) → 2 H2O + 2 NAD+ + 2 Ferrocytochrome b5 + Phosphatidylcholine(22:6(4Z,7Z,10Z,13Z,16Z,19Z)/18:4(6Z,9Z,12Z,15Z)) in the cytosol. Omega-3 desaturase (22:6(4Z,7Z,10Z,13Z,16Z,19Z)/18:4(6Z,9Z,12Z,15Z))(PC sn-2) (EC 1.14.19.-), encoded by G_Thaps3a_3143. NOTES: Plastid-targeted gene but transport mechanism of phosphatidylcholine out of the chloroplast is unknown.
- H2O + Phosphatidylcholine(22:6(4Z,7Z,10Z,13Z,16Z,19Z)/18:4(6Z,9Z,12Z,15Z)) → H+ + (6Z,9Z,12Z,15Z)-octadecatetraenoate + 1-22:6(4Z,7Z,10Z,13Z,16Z,19Z)-2-lysophosphatidylcholine in the cytosol. Phospholipase A2 (22:6(4Z,7Z,10Z,13Z,16Z,19Z)/18:4(6Z,9Z,12Z,15Z)) (phosphatidylcholine) (EC 3.1.1.4), encoded by G_Thaps3a_4497 or G_Thaps3a_9458 or G_Thaps3a_21660. KEGG: R01313
BIOCYC: PHOSPHOLIPASE-A2-RXN
MNXR: MNXR84847
- 2 NADH + Oxygen + 2 Ferricytochrome b5 + Phosphatidylcholine(22:6(4Z,7Z,10Z,13Z,16Z,19Z)/18:2(9Z,12Z)) → 2 H2O + 2 NAD+ + 2 Ferrocytochrome b5 + Phosphatidylcholine(22:6(4Z,7Z,10Z,13Z,16Z,19Z)/18:3(9Z,12Z,15Z)) in the cytosol. Omega-3 desaturase (22:6(4Z,7Z,10Z,13Z,16Z,19Z)/18:3(9Z,12Z,15Z))(PC sn-2) (EC 1.14.19.-), encoded by G_Thaps3a_3143. NOTES: Plastid-targeted gene but transport mechanism of phosphatidylcholine out of the chloroplast is unknown.
- 2 NADH + Oxygen + 2 Ferricytochrome b5 + Phosphatidylcholine(22:6(4Z,7Z,10Z,13Z,16Z,19Z)/18:3(9Z,12Z,15Z)) → 2 H2O + 2 NAD+ + 2 Ferrocytochrome b5 + Phosphatidylcholine(22:6(4Z,7Z,10Z,13Z,16Z,19Z)/18:4(6Z,9Z,12Z,15Z)) in the cytosol. Delta-6 desaturase (22:6(4Z,7Z,10Z,13Z,16Z,19Z)/18:4(6Z,9Z,12Z,15Z))(PC sn-2) (EC 1.14.19.-), encoded by G_Thaps3a_41113.
- 2 NADH + Oxygen + 2 Ferricytochrome b5 + Phosphatidylcholine(14:0/18:2(9Z,12Z)) → 2 H2O + 2 NAD+ + 2 Ferrocytochrome b5 + Phosphatidylcholine(14:0/18:3(6Z,9Z,12Z)) in the cytosol. Delta-6 desaturase (14:0/18:3(6Z,9Z,12Z))(PC sn-2) (EC 1.14.19.-), encoded by G_Thaps3a_41113.
- H2O + Phosphatidylcholine(14:0/18:3(6Z,9Z,12Z)) → H+ + (6Z,9Z,12Z)-octadecatrienoic acid + 1-14:0-2-lysophosphatidylcholine in the cytosol. Phospholipase A2 (14:0/18:3(6Z,9Z,12Z)) (phosphatidylcholine) (EC 3.1.1.4), encoded by G_Thaps3a_4497 or G_Thaps3a_9458 or G_Thaps3a_21660. KEGG: R01313
BIOCYC: PHOSPHOLIPASE-A2-RXN
MNXR: MNXR84847
- 1-14:0-2-lysophosphatidylcholine + (7Z,10Z,13Z,16Z,19Z)-docosapentaenoyl-CoA → CoA + Phosphatidylcholine(14:0/22:5(7Z,10Z,13Z,16Z,19Z)) in the cytosol. 2-lysophosphatidylcholine O-acyl transferase (14:0/22:5(7Z,10Z,13Z,16Z,19Z)) (EC 2.3.1.23), encoded by G_Thaps3a_1878 or G_Thaps3a_31566. KEGG: R01318
BIOCYC: 2.3.1.23-RXN
MNXR: MNXR84849
- 2 NADH + Oxygen + 2 Ferricytochrome b5 + Phosphatidylcholine(14:0/22:5(7Z,10Z,13Z,16Z,19Z)) → 2 H2O + 2 NAD+ + 2 Ferrocytochrome b5 + Phosphatidylcholine(14:0/22:6(4Z,7Z,10Z,13Z,16Z,19Z)) in the cytosol. Delta 4 desaturase (14:0/22:6(4Z,7Z,10Z,13Z,16Z,19Z))(PC sn-2) (EC 1.14.19.-), encoded by G_Thaps3u_1216.
- 2 NADH + Oxygen + 2 Ferricytochrome b5 + Phosphatidylcholine(14:0/18:3(6Z,9Z,12Z)) → 2 H2O + 2 NAD+ + 2 Ferrocytochrome b5 + Phosphatidylcholine(14:0/18:4(6Z,9Z,12Z,15Z)) in the cytosol. Omega-3 desaturase (14:0/18:4(6Z,9Z,12Z,15Z))(PC sn-2) (EC 1.14.19.-), encoded by G_Thaps3a_3143. NOTES: Plastid-targeted gene but transport mechanism of phosphatidylcholine out of the chloroplast is unknown.
- H2O + Phosphatidylcholine(14:0/18:4(6Z,9Z,12Z,15Z)) → H+ + (6Z,9Z,12Z,15Z)-octadecatetraenoate + 1-14:0-2-lysophosphatidylcholine in the cytosol. Phospholipase A2 (14:0/18:4(6Z,9Z,12Z,15Z)) (phosphatidylcholine) (EC 3.1.1.4), encoded by G_Thaps3a_4497 or G_Thaps3a_9458 or G_Thaps3a_21660. KEGG: R01313
BIOCYC: PHOSPHOLIPASE-A2-RXN
MNXR: MNXR84847
- 2 NADH + Oxygen + 2 Ferricytochrome b5 + Phosphatidylcholine(16:0/18:2(9Z,12Z)) → 2 H2O + 2 NAD+ + 2 Ferrocytochrome b5 + Phosphatidylcholine(16:0/18:3(6Z,9Z,12Z)) in the cytosol. Delta-6 desaturase (16:0/18:3(6Z,9Z,12Z))(PC sn-2) (EC 1.14.19.-), encoded by G_Thaps3a_41113.
- H2O + Phosphatidylcholine(16:0/18:3(6Z,9Z,12Z)) → H+ + (6Z,9Z,12Z)-octadecatrienoic acid + 1-16:0-2-lysophosphatidylcholine in the cytosol. Phospholipase A2 (16:0/18:3(6Z,9Z,12Z)) (phosphatidylcholine) (EC 3.1.1.4), encoded by G_Thaps3a_4497 or G_Thaps3a_9458 or G_Thaps3a_21660. KEGG: R01313
BIOCYC: PHOSPHOLIPASE-A2-RXN
MNXR: MNXR84847
- 1-16:0-2-lysophosphatidylcholine + (8Z,11Z,14Z)-eicosatrienoyl-CoA → CoA + Phosphatidylcholine(16:0/20:3(8Z,11Z,14Z)) in the cytosol. 2-lysophosphatidylcholine O-acyl transferase (16:0/20:3(8Z,11Z,14Z)) (EC 2.3.1.23), encoded by G_Thaps3a_1878 or G_Thaps3a_31566. KEGG: R01318
BIOCYC: 2.3.1.23-RXN
MNXR: MNXR84849
- 2 NADH + Oxygen + 2 Ferricytochrome b5 + Phosphatidylcholine(16:0/20:3(8Z,11Z,14Z)) → 2 H2O + 2 NAD+ + 2 Ferrocytochrome b5 + Phosphatidylcholine(16:0/20:4(8Z,11Z,14Z,17Z)) in the cytosol. Omega-3 desaturase (16:0/20:4(8Z,11Z,14Z,17Z))(PC sn-2) (EC 1.14.19.-), encoded by G_Thaps3a_3143. NOTES: Plastid-targeted gene but transport mechanism of phosphatidylcholine out of the chloroplast is unknown.
- 1-16:0-2-lysophosphatidylcholine + (7Z,10Z,13Z,16Z,19Z)-docosapentaenoyl-CoA → CoA + Phosphatidylcholine(16:0/22:5(7Z,10Z,13Z,16Z,19Z)) in the cytosol. 2-lysophosphatidylcholine O-acyl transferase (16:0/22:5(7Z,10Z,13Z,16Z,19Z)) (EC 2.3.1.23), encoded by G_Thaps3a_1878 or G_Thaps3a_31566. KEGG: R01318
BIOCYC: 2.3.1.23-RXN
MNXR: MNXR84849
- 2 NADH + Oxygen + 2 Ferricytochrome b5 + Phosphatidylcholine(16:0/22:5(7Z,10Z,13Z,16Z,19Z)) → 2 H2O + 2 NAD+ + 2 Ferrocytochrome b5 + Phosphatidylcholine(16:0/22:6(4Z,7Z,10Z,13Z,16Z,19Z)) in the cytosol. Delta 4 desaturase (16:0/22:6(4Z,7Z,10Z,13Z,16Z,19Z))(PC sn-2) (EC 1.14.19.-), encoded by G_Thaps3u_1216.
- 2 NADH + Oxygen + 2 Ferricytochrome b5 + Phosphatidylcholine(16:0/18:3(6Z,9Z,12Z)) → 2 H2O + 2 NAD+ + 2 Ferrocytochrome b5 + Phosphatidylcholine(16:0/18:4(6Z,9Z,12Z,15Z)) in the cytosol. Omega-3 desaturase (16:0/18:4(6Z,9Z,12Z,15Z))(PC sn-2) (EC 1.14.19.-), encoded by G_Thaps3a_3143. NOTES: Plastid-targeted gene but transport mechanism of phosphatidylcholine out of the chloroplast is unknown.
- H2O + Phosphatidylcholine(16:0/18:4(6Z,9Z,12Z,15Z)) → H+ + (6Z,9Z,12Z,15Z)-octadecatetraenoate + 1-16:0-2-lysophosphatidylcholine in the cytosol. Phospholipase A2 (16:0/18:4(6Z,9Z,12Z,15Z)) (phosphatidylcholine) (EC 3.1.1.4), encoded by G_Thaps3a_4497 or G_Thaps3a_9458 or G_Thaps3a_21660. KEGG: R01313
BIOCYC: PHOSPHOLIPASE-A2-RXN
MNXR: MNXR84847
- 2 NADH + Oxygen + 2 Ferricytochrome b5 + Phosphatidylcholine(16:1(9Z)/18:2(9Z,12Z)) → 2 H2O + 2 NAD+ + 2 Ferrocytochrome b5 + Phosphatidylcholine(16:1(9Z)/18:3(6Z,9Z,12Z)) in the cytosol. Delta-6 desaturase (16:1(9Z)/18:3(6Z,9Z,12Z))(PC sn-2) (EC 1.14.19.-), encoded by G_Thaps3a_41113.
- H2O + Phosphatidylcholine(16:1(9Z)/18:3(6Z,9Z,12Z)) → H+ + (6Z,9Z,12Z)-octadecatrienoic acid + 1-16:1(9Z)-2-lysophosphatidylcholine in the cytosol. Phospholipase A2 (16:1(9Z)/18:3(6Z,9Z,12Z)) (phosphatidylcholine) (EC 3.1.1.4), encoded by G_Thaps3a_4497 or G_Thaps3a_9458 or G_Thaps3a_21660. KEGG: R01313
BIOCYC: PHOSPHOLIPASE-A2-RXN
MNXR: MNXR84847
- 1-16:1(9Z)-2-lysophosphatidylcholine + (8Z,11Z,14Z)-eicosatrienoyl-CoA → CoA + Phosphatidylcholine(16:1(9Z)/20:3(8Z,11Z,14Z)) in the cytosol. 2-lysophosphatidylcholine O-acyl transferase (16:1(9Z)/20:3(8Z,11Z,14Z)) (EC 2.3.1.23), encoded by G_Thaps3a_1878 or G_Thaps3a_31566. KEGG: R01318
BIOCYC: 2.3.1.23-RXN
MNXR: MNXR84849
- 2 NADH + Oxygen + 2 Ferricytochrome b5 + Phosphatidylcholine(16:1(9Z)/20:3(8Z,11Z,14Z)) → 2 H2O + 2 NAD+ + 2 Ferrocytochrome b5 + Phosphatidylcholine(16:1(9Z)/20:4(8Z,11Z,14Z,17Z)) in the cytosol. Omega-3 desaturase (16:1(9Z)/20:4(8Z,11Z,14Z,17Z))(PC sn-2) (EC 1.14.19.-), encoded by G_Thaps3a_3143. NOTES: Plastid-targeted gene but transport mechanism of phosphatidylcholine out of the chloroplast is unknown.
- 1-16:1(9Z)-2-lysophosphatidylcholine + (7Z,10Z,13Z,16Z,19Z)-docosapentaenoyl-CoA → CoA + Phosphatidylcholine(16:1(9Z)/22:5(7Z,10Z,13Z,16Z,19Z)) in the cytosol. 2-lysophosphatidylcholine O-acyl transferase (16:1(9Z)/22:5(7Z,10Z,13Z,16Z,19Z)) (EC 2.3.1.23), encoded by G_Thaps3a_1878 or G_Thaps3a_31566. KEGG: R01318
BIOCYC: 2.3.1.23-RXN
MNXR: MNXR84849
- 2 NADH + Oxygen + 2 Ferricytochrome b5 + Phosphatidylcholine(16:1(9Z)/22:5(7Z,10Z,13Z,16Z,19Z)) → 2 H2O + 2 NAD+ + 2 Ferrocytochrome b5 + Phosphatidylcholine(16:1(9Z)/22:6(4Z,7Z,10Z,13Z,16Z,19Z)) in the cytosol. Delta 4 desaturase (16:1(9Z)/22:6(4Z,7Z,10Z,13Z,16Z,19Z))(PC sn-2) (EC 1.14.19.-), encoded by G_Thaps3u_1216.
- 2 NADH + Oxygen + 2 Ferricytochrome b5 + Phosphatidylcholine(16:1(9Z)/18:3(6Z,9Z,12Z)) → 2 H2O + 2 NAD+ + 2 Ferrocytochrome b5 + Phosphatidylcholine(16:1(9Z)/18:4(6Z,9Z,12Z,15Z)) in the cytosol. Omega-3 desaturase (16:1(9Z)/18:4(6Z,9Z,12Z,15Z))(PC sn-2) (EC 1.14.19.-), encoded by G_Thaps3a_3143. NOTES: Plastid-targeted gene but transport mechanism of phosphatidylcholine out of the chloroplast is unknown.
- H2O + Phosphatidylcholine(16:1(9Z)/18:4(6Z,9Z,12Z,15Z)) → H+ + (6Z,9Z,12Z,15Z)-octadecatetraenoate + 1-16:1(9Z)-2-lysophosphatidylcholine in the cytosol. Phospholipase A2 (16:1(9Z)/18:4(6Z,9Z,12Z,15Z)) (phosphatidylcholine) (EC 3.1.1.4), encoded by G_Thaps3a_4497 or G_Thaps3a_9458 or G_Thaps3a_21660. KEGG: R01313
BIOCYC: PHOSPHOLIPASE-A2-RXN
MNXR: MNXR84847
- 2 NADH + Oxygen + 2 Ferricytochrome b5 + Phosphatidylcholine(18:0/18:2(9Z,12Z)) → 2 H2O + 2 NAD+ + 2 Ferrocytochrome b5 + Phosphatidylcholine(18:0/18:3(6Z,9Z,12Z)) in the cytosol. Delta-6 desaturase (18:0/18:3(6Z,9Z,12Z))(PC sn-2) (EC 1.14.19.-), encoded by G_Thaps3a_41113.
- H2O + Phosphatidylcholine(18:0/18:3(6Z,9Z,12Z)) → H+ + (6Z,9Z,12Z)-octadecatrienoic acid + 1-18:0-2-lysophosphatidylcholine in the cytosol. Phospholipase A2 (18:0/18:3(6Z,9Z,12Z)) (phosphatidylcholine) (EC 3.1.1.4), encoded by G_Thaps3a_4497 or G_Thaps3a_9458 or G_Thaps3a_21660. KEGG: R01313
BIOCYC: PHOSPHOLIPASE-A2-RXN
MNXR: MNXR84847
- 1-18:0-2-lysophosphatidylcholine + (8Z,11Z,14Z)-eicosatrienoyl-CoA → CoA + Phosphatidylcholine(18:0/20:3(8Z,11Z,14Z)) in the cytosol. 2-lysophosphatidylcholine O-acyl transferase (18:0/20:3(8Z,11Z,14Z)) (EC 2.3.1.23), encoded by G_Thaps3a_1878 or G_Thaps3a_31566. KEGG: R01318
BIOCYC: 2.3.1.23-RXN
MNXR: MNXR84849
- 2 NADH + Oxygen + 2 Ferricytochrome b5 + Phosphatidylcholine(18:0/20:3(8Z,11Z,14Z)) → 2 H2O + 2 NAD+ + 2 Ferrocytochrome b5 + Phosphatidylcholine(18:0/20:4(8Z,11Z,14Z,17Z)) in the cytosol. Omega-3 desaturase (18:0/20:4(8Z,11Z,14Z,17Z))(PC sn-2) (EC 1.14.19.-), encoded by G_Thaps3a_3143. NOTES: Plastid-targeted gene but transport mechanism of phosphatidylcholine out of the chloroplast is unknown.
- 1-18:0-2-lysophosphatidylcholine + (7Z,10Z,13Z,16Z,19Z)-docosapentaenoyl-CoA → CoA + Phosphatidylcholine(18:0/22:5(7Z,10Z,13Z,16Z,19Z)) in the cytosol. 2-lysophosphatidylcholine O-acyl transferase (18:0/22:5(7Z,10Z,13Z,16Z,19Z)) (EC 2.3.1.23), encoded by G_Thaps3a_1878 or G_Thaps3a_31566. KEGG: R01318
BIOCYC: 2.3.1.23-RXN
MNXR: MNXR84849
- 2 NADH + Oxygen + 2 Ferricytochrome b5 + Phosphatidylcholine(18:0/22:5(7Z,10Z,13Z,16Z,19Z)) → 2 H2O + 2 NAD+ + 2 Ferrocytochrome b5 + Phosphatidylcholine(18:0/22:6(4Z,7Z,10Z,13Z,16Z,19Z)) in the cytosol. Delta 4 desaturase (18:0/22:6(4Z,7Z,10Z,13Z,16Z,19Z))(PC sn-2) (EC 1.14.19.-), encoded by G_Thaps3u_1216.
- 2 NADH + Oxygen + 2 Ferricytochrome b5 + Phosphatidylcholine(18:0/18:3(6Z,9Z,12Z)) → 2 H2O + 2 NAD+ + 2 Ferrocytochrome b5 + Phosphatidylcholine(18:0/18:4(6Z,9Z,12Z,15Z)) in the cytosol. Omega-3 desaturase (18:0/18:4(6Z,9Z,12Z,15Z))(PC sn-2) (EC 1.14.19.-), encoded by G_Thaps3a_3143. NOTES: Plastid-targeted gene but transport mechanism of phosphatidylcholine out of the chloroplast is unknown.
- H2O + Phosphatidylcholine(18:0/18:4(6Z,9Z,12Z,15Z)) → H+ + (6Z,9Z,12Z,15Z)-octadecatetraenoate + 1-18:0-2-lysophosphatidylcholine in the cytosol. Phospholipase A2 (18:0/18:4(6Z,9Z,12Z,15Z)) (phosphatidylcholine) (EC 3.1.1.4), encoded by G_Thaps3a_4497 or G_Thaps3a_9458 or G_Thaps3a_21660. KEGG: R01313
BIOCYC: PHOSPHOLIPASE-A2-RXN
MNXR: MNXR84847
- 2 NADH + Oxygen + 2 Ferricytochrome b5 + Phosphatidylcholine(14:0/18:3(9Z,12Z,15Z)) → 2 H2O + 2 NAD+ + 2 Ferrocytochrome b5 + Phosphatidylcholine(14:0/18:4(6Z,9Z,12Z,15Z)) in the cytosol. Delta-6 desaturase (14:0/18:4(6Z,9Z,12Z,15Z))(PC sn-2) (EC 1.14.19.-), encoded by G_Thaps3a_41113.
- 2 NADH + Oxygen + 2 Ferricytochrome b5 + Phosphatidylcholine(16:0/18:3(9Z,12Z,15Z)) → 2 H2O + 2 NAD+ + 2 Ferrocytochrome b5 + Phosphatidylcholine(16:0/18:4(6Z,9Z,12Z,15Z)) in the cytosol. Delta-6 desaturase (16:0/18:4(6Z,9Z,12Z,15Z))(PC sn-2) (EC 1.14.19.-), encoded by G_Thaps3a_41113.
- 2 NADH + Oxygen + 2 Ferricytochrome b5 + Phosphatidylcholine(16:1(9Z)/18:3(9Z,12Z,15Z)) → 2 H2O + 2 NAD+ + 2 Ferrocytochrome b5 + Phosphatidylcholine(16:1(9Z)/18:4(6Z,9Z,12Z,15Z)) in the cytosol. Delta-6 desaturase (16:1(9Z)/18:4(6Z,9Z,12Z,15Z))(PC sn-2) (EC 1.14.19.-), encoded by G_Thaps3a_41113.
- 2 NADH + Oxygen + 2 Ferricytochrome b5 + Phosphatidylcholine(18:0/18:3(9Z,12Z,15Z)) → 2 H2O + 2 NAD+ + 2 Ferrocytochrome b5 + Phosphatidylcholine(18:0/18:4(6Z,9Z,12Z,15Z)) in the cytosol. Delta-6 desaturase (18:0/18:4(6Z,9Z,12Z,15Z))(PC sn-2) (EC 1.14.19.-), encoded by G_Thaps3a_41113.
- 2 NADH + Oxygen + 2 Ferricytochrome b5 + Phosphatidylcholine(14:0/18:2(9Z,12Z)) → 2 H2O + 2 NAD+ + 2 Ferrocytochrome b5 + Phosphatidylcholine(14:0/18:3(9Z,12Z,15Z)) in the cytosol. Omega-3 desaturase (14:0/18:3(9Z,12Z,15Z))(PC sn-2) (EC 1.14.19.-), encoded by G_Thaps3a_3143. NOTES: Plastid-targeted gene but transport mechanism of phosphatidylcholine out of the chloroplast is unknown.
- 2 NADH + Oxygen + 2 Ferricytochrome b5 + Phosphatidylcholine(16:0/18:2(9Z,12Z)) → 2 H2O + 2 NAD+ + 2 Ferrocytochrome b5 + Phosphatidylcholine(16:0/18:3(9Z,12Z,15Z)) in the cytosol. Omega-3 desaturase (16:0/18:3(9Z,12Z,15Z))(PC sn-2) (EC 1.14.19.-), encoded by G_Thaps3a_3143. NOTES: Plastid-targeted gene but transport mechanism of phosphatidylcholine out of the chloroplast is unknown.
- 2 NADH + Oxygen + 2 Ferricytochrome b5 + Phosphatidylcholine(16:1(9Z)/18:2(9Z,12Z)) → 2 H2O + 2 NAD+ + 2 Ferrocytochrome b5 + Phosphatidylcholine(16:1(9Z)/18:3(9Z,12Z,15Z)) in the cytosol. Omega-3 desaturase (16:1(9Z)/18:3(9Z,12Z,15Z))(PC sn-2) (EC 1.14.19.-), encoded by G_Thaps3a_3143. NOTES: Plastid-targeted gene but transport mechanism of phosphatidylcholine out of the chloroplast is unknown.
- 2 NADH + Oxygen + 2 Ferricytochrome b5 + Phosphatidylcholine(18:0/18:2(9Z,12Z)) → 2 H2O + 2 NAD+ + 2 Ferrocytochrome b5 + Phosphatidylcholine(18:0/18:3(9Z,12Z,15Z)) in the cytosol. Omega-3 desaturase (18:0/18:3(9Z,12Z,15Z))(PC sn-2) (EC 1.14.19.-), encoded by G_Thaps3a_3143. NOTES: Plastid-targeted gene but transport mechanism of phosphatidylcholine out of the chloroplast is unknown.
- 2 NADH + Oxygen + 2 Ferricytochrome b5 + Phosphatidylcholine(14:0/20:3(8Z,11Z,14Z)) → 2 H2O + 2 NAD+ + 2 Ferrocytochrome b5 + Phosphatidylcholine(14:0/20:4(8Z,11Z,14Z,17Z)) in the cytosol. Omega-3 desaturase (14:0/20:4(8Z,11Z,14Z,17Z))(PC sn-2) (EC 1.14.19.-), encoded by G_Thaps3a_3143. NOTES: Plastid-targeted gene but transport mechanism of phosphatidylcholine out of the chloroplast is unknown.
- 3 H+ + 2 NADPH + Malonyl-CoA + (5Z,8Z,11Z,14Z,17Z)-eicosapentaenoyl-CoA → H2O + 2 NADP+ + CoA + CO2 + (7Z,10Z,13Z,16Z,19Z)-docosapentaenoyl-CoA in the cytosol. Delta 5 elongase (docosapentanoic acid forming) (EC 2.3.1.199), encoded by G_Thaps3a_93. NOTES: Thaps3a_93 is elo2. Elo2:GFP is localized in the ER.
KEGG: R02223
REFERENCES: 10.1007/s10811-015-0617-2
MNXR: MNXR14995
- H2O + Phosphatidylcholine(18:4(6Z,9Z,12Z,15Z)/18:4(6Z,9Z,12Z,15Z)) → H+ + (6Z,9Z,12Z,15Z)-octadecatetraenoate + 1-18:4(6Z,9Z,12Z,15Z)-2-lysophosphatidylcholine in the cytosol. Phospholipase A2 (18:4(6Z,9Z,12Z,15Z)/18:4(6Z,9Z,12Z,15Z)) (phosphatidylcholine) (EC 3.1.1.4), encoded by G_Thaps3a_4497 or G_Thaps3a_9458 or G_Thaps3a_21660. KEGG: R01313
BIOCYC: PHOSPHOLIPASE-A2-RXN
MNXR: MNXR84847
- H2O + Phosphatidylcholine(18:4(6Z,9Z,12Z,15Z)/18:3(6Z,9Z,12Z)) → H+ + (6Z,9Z,12Z)-octadecatrienoic acid + 1-18:4(6Z,9Z,12Z,15Z)-2-lysophosphatidylcholine in the cytosol. Phospholipase A2 (18:4(6Z,9Z,12Z,15Z)/18:3(6Z,9Z,12Z)) (phosphatidylcholine) (EC 3.1.1.4), encoded by G_Thaps3a_4497 or G_Thaps3a_9458 or G_Thaps3a_21660. KEGG: R01313
BIOCYC: PHOSPHOLIPASE-A2-RXN
MNXR: MNXR84847
- H2O + Phosphatidylcholine(18:3(9Z,12Z,15Z)/18:4(6Z,9Z,12Z,15Z)) → H+ + (6Z,9Z,12Z,15Z)-octadecatetraenoate + 1-18:3(6Z,9Z,12Z)-2-lysophosphatidylcholine in the cytosol. Phospholipase A2 (18:3(9Z,12Z,15Z)/18:4(6Z,9Z,12Z,15Z)) (phosphatidylcholine) (EC 3.1.1.4), encoded by G_Thaps3a_4497 or G_Thaps3a_9458 or G_Thaps3a_21660. KEGG: R01313
BIOCYC: PHOSPHOLIPASE-A2-RXN
MNXR: MNXR84847
- H2O + Phosphatidylcholine(18:3(9Z,12Z,15Z)/18:3(6Z,9Z,12Z)) → H+ + (6Z,9Z,12Z)-octadecatrienoic acid + 1-18:3(6Z,9Z,12Z)-2-lysophosphatidylcholine in the cytosol. Phospholipase A2 (18:3(9Z,12Z,15Z)/18:3(6Z,9Z,12Z)) (phosphatidylcholine) (EC 3.1.1.4), encoded by G_Thaps3a_4497 or G_Thaps3a_9458 or G_Thaps3a_21660. KEGG: R01313
BIOCYC: PHOSPHOLIPASE-A2-RXN
MNXR: MNXR84847
- H2O + Phosphatidylcholine(18:3(6Z,9Z,12Z))/18:4(6Z,9Z,12Z,15Z)) → H+ + (6Z,9Z,12Z,15Z)-octadecatetraenoate + 1-18:3(9Z,12Z,15Z)-2-lysophosphatidylcholine in the cytosol. Phospholipase A2 (18:3(6Z,9Z,12Z)/18:4(6Z,9Z,12Z,15Z)) (phosphatidylcholine) (EC 3.1.1.4), encoded by G_Thaps3a_4497 or G_Thaps3a_9458 or G_Thaps3a_21660. KEGG: R01313
BIOCYC: PHOSPHOLIPASE-A2-RXN
MNXR: MNXR84847
- H2O + Phosphatidylcholine(18:3(6Z,9Z,12Z))/18:3(6Z,9Z,12Z)) → H+ + (6Z,9Z,12Z)-octadecatrienoic acid + 1-18:3(9Z,12Z,15Z)-2-lysophosphatidylcholine in the cytosol. Phospholipase A2 (18:3(6Z,9Z,12Z)/18:3(6Z,9Z,12Z)) (phosphatidylcholine) (EC 3.1.1.4), encoded by G_Thaps3a_4497 or G_Thaps3a_9458 or G_Thaps3a_21660. KEGG: R01313
BIOCYC: PHOSPHOLIPASE-A2-RXN
MNXR: MNXR84847
- 2 NADH + Oxygen + 2 Ferricytochrome b5 + Phosphatidylcholine(14:0/20:4(5Z,8Z,11Z,14Z)) → 2 H2O + 2 NAD+ + 2 Ferrocytochrome b5 + Phosphatidylcholine(14:0/20:5(5Z,8Z,11Z,14Z,17Z)) in the cytosol. Omega-3 desaturase (14:0/20:5(5Z,8Z,11Z,14Z,17Z))(PC sn-2) (EC 1.14.19.-), encoded by G_Thaps3a_3143. NOTES: Plastid-targeted gene but transport mechanism of phosphatidylcholine out of the chloroplast is unknown.
- 2 NADH + Oxygen + 2 Ferricytochrome b5 + Phosphatidylcholine(16:0/20:4(5Z,8Z,11Z,14Z)) → 2 H2O + 2 NAD+ + 2 Ferrocytochrome b5 + Phosphatidylcholine(16:0/20:5(5Z,8Z,11Z,14Z,17Z)) in the cytosol. Omega-3 desaturase (16:0/20:5(5Z,8Z,11Z,14Z,17Z))(PC sn-2) (EC 1.14.19.-), encoded by G_Thaps3a_3143. NOTES: Plastid-targeted gene but transport mechanism of phosphatidylcholine out of the chloroplast is unknown.
- 2 NADH + Oxygen + 2 Ferricytochrome b5 + Phosphatidylcholine(16:1(9Z)/20:4(5Z,8Z,11Z,14Z)) → 2 H2O + 2 NAD+ + 2 Ferrocytochrome b5 + Phosphatidylcholine(16:1(9Z)/20:5(5Z,8Z,11Z,14Z,17Z)) in the cytosol. Omega-3 desaturase (16:1(9Z)/20:5(5Z,8Z,11Z,14Z,17Z))(PC sn-2) (EC 1.14.19.-), encoded by G_Thaps3a_3143. NOTES: Plastid-targeted gene but transport mechanism of phosphatidylcholine out of the chloroplast is unknown.
- 2 NADH + Oxygen + 2 Ferricytochrome b5 + Phosphatidylcholine(18:0/20:4(5Z,8Z,11Z,14Z)) → 2 H2O + 2 NAD+ + 2 Ferrocytochrome b5 + Phosphatidylcholine(18:0/20:5(5Z,8Z,11Z,14Z,17Z)) in the cytosol. Omega-3 desaturase (18:0/20:5(5Z,8Z,11Z,14Z,17Z))(PC sn-2) (EC 1.14.19.-), encoded by G_Thaps3a_3143. NOTES: Plastid-targeted gene but transport mechanism of phosphatidylcholine out of the chloroplast is unknown.
- 2 NADH + Oxygen + 2 Ferricytochrome b5 + Phosphatidylcholine(18:2(9Z,12Z)/20:4(5Z,8Z,11Z,14Z)) → 2 H2O + 2 NAD+ + 2 Ferrocytochrome b5 + Phosphatidylcholine(18:2(9Z,12Z)/20:5(5Z,8Z,11Z,14Z,17Z)) in the cytosol. Omega-3 desaturase (18:2(9Z,12Z)/20:5(5Z,8Z,11Z,14Z,17Z))(PC sn-2) (EC 1.14.19.-), encoded by G_Thaps3a_3143. NOTES: Plastid-targeted gene but transport mechanism of phosphatidylcholine out of the chloroplast is unknown.
- 2 NADH + Oxygen + 2 Ferricytochrome b5 + Phosphatidylcholine(18:1(9Z)/20:4(5Z,8Z,11Z,14Z)) → 2 H2O + 2 NAD+ + 2 Ferrocytochrome b5 + Phosphatidylcholine(18:1(9Z)/20:5(5Z,8Z,11Z,14Z,17Z)) in the cytosol. Omega-3 desaturase (18:1(9Z)/20:5(5Z,8Z,11Z,14Z,17Z))(PC sn-2) (EC 1.14.19.-), encoded by G_Thaps3a_3143. NOTES: Plastid-targeted gene but transport mechanism of phosphatidylcholine out of the chloroplast is unknown.
- 2 NADH + Oxygen + 2 Ferricytochrome b5 + Phosphatidylcholine(20:5(5Z,8Z,11Z,14Z,17Z)/20:4(5Z,8Z,11Z,14Z)) → 2 H2O + 2 NAD+ + 2 Ferrocytochrome b5 + Phosphatidylcholine(20:5(5Z,8Z,11Z,14Z,17Z)/20:5(5Z,8Z,11Z,14Z,17Z)) in the cytosol. Omega-3 desaturase (20:5(5Z,8Z,11Z,14Z,17Z)/20:5(5Z,8Z,11Z,14Z,17Z))(PC sn-2) (EC 1.14.19.-), encoded by G_Thaps3a_3143. NOTES: Plastid-targeted gene but transport mechanism of phosphatidylcholine out of the chloroplast is unknown.
- 2 NADH + Oxygen + 2 Ferricytochrome b5 + Phosphatidylcholine(22:6(4Z,7Z,10Z,13Z,16Z,19Z)/20:4(5Z,8Z,11Z,14Z)) → 2 H2O + 2 NAD+ + 2 Ferrocytochrome b5 + Phosphatidylcholine(22:6(4Z,7Z,10Z,13Z,16Z,19Z)/20:5(5Z,8Z,11Z,14Z,17Z)) in the cytosol. Omega-3 desaturase (22:6(4Z,7Z,10Z,13Z,16Z,19Z)/20:5(5Z,8Z,11Z,14Z,17Z))(PC sn-2) (EC 1.14.19.-), encoded by G_Thaps3a_3143. NOTES: Plastid-targeted gene but transport mechanism of phosphatidylcholine out of the chloroplast is unknown.

Subsystem: Fatty acid biosynthesis: Long chain omega-3 synthesis